One subsystem of 1160721.7 (emmamglass/ProbioticsAndWomensHealth), a genome-scale metabolic model of Ruminococcus bicirculans (ex Wegman et al. 2014): 4 reactions and 3 genes.
The model file names no subsystems; reactions are grouped by the subsystem or pathway that their identifiers have in BiGG, VMH, KEGG or MetaCyc, so a group may be only a fragment of its pathway.
Gene identifiers with a prefix, such as fsu:Fisuc_1458, appear to be sequence matches in KEGG and can belong to other species.

1. 2-phenyl-1,3-propanediol monocarbamate:NAD+ oxidoreductase, EC 1.1.1.1
   2-Phenyl-1,3-propanediol monocarbamate + NAD <=> 3-Carbamoyl-2-phenylpropionaldehyde + NADH + H+  (cytosol)
   Genes: fsu:Fisuc_1458 or toc:Toce_0214

2. 4-hydroxy-5-phenyltetrahydro-1,3-oxazin-2-one:NAD+ oxidoreductase, EC 1.1.1.1
   4-Hydroxy-5-phenyltetrahydro-1,3-oxazin-2-one + NAD => 5-Phenyl-1,3-oxazinane-2,4-dione + NADH + H+  (cytosol)
   Genes: fsu:Fisuc_1458 or toc:Toce_0214

3. alcophosphamide:NAD+ oxidoreductase, EC 1.1.1.1
   Aldophosphamide + NADH + H+ <=> Alcophosphamide + NAD  (cytosol)
   Genes: fsu:Fisuc_1458 or toc:Toce_0214

4. 4-Glutathionyl Cyclophosphamide Hydrolase, EC 2.5.1.18
   GSH + Aldophosphamide <=> 4-Glutathionyl cyclophosphamide + H2O  (cytosol)
   Genes: sar:SAR0971

Subsystem: Drug metabolism - cytochrome P450